Valine, leucine and isoleucine degradation in Prevotella bivia DSM 20514
Subsystem of 868129.3 (emmamglass/bacterialvaginosis_interactions), a genome-scale metabolic model of Prevotella bivia DSM 20514. It holds 9 reactions and 4 genes.
The model file names no subsystems; reactions are grouped by the subsystem or pathway that their identifiers have in BiGG, VMH, KEGG or MetaCyc, so a group may be only a fragment of its pathway.
Gene identifiers with a prefix, such as pdt:Prede_0441, appear to be sequence matches in KEGG and can belong to other species.

1. Valine Transaminase, EC 2.6.1.42, 2.6.1.6
   L-Valine + 2-Oxoglutarate <-> 3-Methyl-2-oxobutanoate + L-Glutamate  (cytosol)
   Genes: pdt:Prede_0441

2. Isoleucine Transaminase, EC 2.6.1.42
   L-Isoleucine + 2-Oxoglutarate <-> 3MOP + L-Glutamate  (cytosol)
   Genes: pdt:Prede_0441

3. BRANCHED-CHAINAMINOTRANSFERLEU-RXN, EC 2.6.1.42, 2.6.1.6, 2.6.1.67
   L-Leucine + 2-Oxoglutarate <-> 4MOP + L-Glutamate  (cytosol)
   Genes: pdt:Prede_0441

4. 3-methyl-2-oxobutanoate dehydrogenase, 4-Methyl-2-oxopentanoate transforming, EC 1.2.4.4
   TPP + H+ + 4MOP <-> 3-Methyl-1-hydroxybutyl-TPP + CO2  (cytosol)
   Genes: stq:Spith_2022

5. 3-methyl-2-oxobutanoate dehydrogenase, 3-Methyl-2-oxopentanoate transforming, EC 1.2.4.4
   TPP + H+ + 3MOP <-> 2-Methyl-1-hydroxybutyl-TPP + CO2  (cytosol)
   Genes: stq:Spith_2022

6. 3-methyl-2-oxobutanoate dehydrogenase, EC 1.2.4.4
   TPP + H+ + 3-Methyl-2-oxobutanoate <-> CO2 + 2-Methyl-1-hydroxypropyl-TPP  (cytosol)
   Genes: stq:Spith_2022

7. 3-methyl-2-oxobutanoate dehydrogenase, 2-Methyl-1-hydroxypropyl-ThPP transforming, EC 1.2.4.4
   2-Methyl-1-hydroxypropyl-TPP + Lipoamide <-> TPP + S-(2-Methylpropionyl)-dihydrolipoamide  (cytosol)
   Genes: stq:Spith_2022

8. Propionyl-Coa Carboxylase, EC 6.4.1.3
   Propionyl-CoA + ATP + H2CO3 -> D-methylmalonyl-CoA + ADP + Phosphate + H+  (cytosol)
   Genes: azq:G3580_17005

9. Isovaleryl-Coa Dehydrogenase, EC 1.3.8.4, 1.3.99.10, 1.3.99.3
   Isovaleryl-CoA + FAD <-> Dimethylacryloyl-CoA + FADH2  (cytosol)
   Genes: laj:A0128_11770

Genes: pdt:Prede_0441, azq:G3580_17005, laj:A0128_11770, stq:Spith_2022